712411.0 (lanl/friendlyNets): Pyruvate metabolism
Organism: Olsenella sp. oral taxon 807
8 reactions and 10 genes.
The model file names no subsystems; reactions are grouped by the subsystem or pathway that their identifiers have in BiGG, VMH, KEGG or MetaCyc, so a group may be only a fragment of its pathway.

1. phosphate:oxaloacetate carboxy-lyase (adding phosphate;phosphoenolpyruvate-forming), EC 4.1.1.31
   Phosphate + Oxaloacetate + H+ <-> H2O + CO2 + Phosphoenolpyruvate  (cytosol)
   Genes: WP_050340796.1

2. (R)-Lactate:NAD+ oxidoreductase, EC 1.1.1.28
   D-Lactate + NAD <-> NADH + Pyruvate + H+  (cytosol)
   Genes: WP_050344024.1

3. ATP:pyruvate,phosphate phosphotransferase, EC 2.7.9.1
   ATP + Phosphate + Pyruvate -> PPi + AMP + Phosphoenolpyruvate + 2 H+  (cytosol)
   Genes: WP_050344313.1

4. (S)-malate:NAD+ oxidoreductase (decarboxylating), EC 1.1.1.38, 1.1.1.39
   L-Malate + NAD -> NADH + CO2 + Pyruvate  (cytosol)
   Genes: WP_050340563.1

5. Acetyl phosphate phosphohydrolase, EC 3.6.1.7
   H2O + Acetylphosphate -> Phosphate + Acetate + H+  (cytosol)
   Genes: WP_050344052.1 or WP_050341593.1

6. (S)-Malate:NADP+ oxidoreductase(oxaloacetate-decarboxylating), EC 1.1.1.40
   NADP + L-Malate -> NADPH + CO2 + Pyruvate  (cytosol)
   Genes: WP_050344555.1

7. Acetyl-CoA:formate C-acetyltransferase, EC 2.3.1.54
   Acetyl-CoA + Formate -> CoA + Pyruvate  (cytosol)
   Genes: WP_050343341.1 or WP_050343092.1

8. (R)-S-Lactoylglutathione methylglyoxal-lyase (isomerizing), EC 4.4.1.5
   (R)-S-Lactoylglutathione <-> GSH + 2-Oxopropanal  (cytosol)
   Genes: WP_050343408.1